Vitamin B6 metabolism in Schleiferilactobacillus harbinensis DSM 16991
Subsystem of Lactobacillus harbinensis DSM 16991 (Tjmoutinho/Lactobacillus), a genome-scale metabolic model of Schleiferilactobacillus harbinensis DSM 16991. It holds 5 reactions and 3 genes.
The model file names no subsystems; reactions are grouped by the subsystem or pathway that their identifiers have in BiGG, VMH, KEGG or MetaCyc, so a group may be only a fragment of its pathway.

1. D-erythrose 4-phosphate:NAD+ oxidoreductase, EC 1.2.1.72
   H2O + NAD + D-Erythrose4-phosphate => NADH + 2 H+ + 4-Phosphoerythronate  (cytosol)
   Genes: 1122147_._4_._peg_._424 or 1122147_._4_._peg_._942

2. ATP:pyridoxal 5'-phosphotransferase, EC 2.7.1.35
   ATP + Pyridoxal <=> ADP + Pyridoxal phosphate + H+  (cytosol)
   Genes: 1122147_._4_._peg_._1570

3. ATP:pyridoxine 5'-phosphotransferase, EC 2.7.1.-, 2.7.1.35
   ATP + Pyridoxol <=> ADP + H+ + Pyridoxine phosphate  (cytosol)
   Genes: 1122147_._4_._peg_._1570

4. ATP:pyridoxal 5'-phosphotransferase, EC 2.7.1.35
   ATP + PM <=> ADP + H+ + Pyridoxamine phosphate  (cytosol)
   Genes: 1122147_._4_._peg_._1570

5. Pyridoxal 5-phosphate synthase
   L-Glutamine + Glyceraldehyde3-phosphate + D-Ribulose5-phosphate => 3 H2O + Phosphate + Pyridoxal phosphate + L-Glutamate + H+  (cytosol)

Genes: 1122147_._4_._peg_._424, 1122147_._4_._peg_._942, 1122147_._4_._peg_._1570